Path2Models BMID000000141544: Polycyclic aromatic hydrocarbon degradation
Organism: Enterobacter sp. (strain 638)
3 reactions and 1 gene.
The model assigns no subsystems; reactions are grouped by the KEGG pathway of their KEGG reaction, so a group may be only a fragment of its pathway. Arrows are two-way because the pipeline did not curate directions.

1. R05657 (MNXR59905_i), EC 2.1.1.-
   1-phenanthrol + CH3-R <=> L-argininium(1+) + 1-methoxyphenanthrene  (intracellular)
   Genes: Ent638_1927
   KEGG R05657

2. R09180 (MNXR61052_i), EC 2.1.1.-
   CH3-R + 1-Hydroxy-6-methoxypyrene <=> 1,6-Dimethoxypyrene + L-argininium(1+)  (intracellular)
   Genes: Ent638_1927
   KEGG R09180

3. R09177 (MNXR18659_i), EC 2.1.1.-
   H(+) + S-adenosyl-L-homocysteine + 1-Methoxypyrene <=> S-adenosyl-L-methionine + 1-Hydroxypyrene  (intracellular)
   Genes: Ent638_1927
   KEGG R09177